One subsystem of 1403338.3 (emmamglass/PATHGENN), a genome-scale metabolic model of Porphyromonas gingivalis A7A1-28: 3 reactions and 5 genes.
The model file names no subsystems; reactions are grouped by the subsystem or pathway that their identifiers have in BiGG, VMH, KEGG or MetaCyc, so a group may be only a fragment of its pathway.
The model names genes by KEGG entries, such as pgt:PGTDC60_1791. These are probably homologs, not this organism's own genes.

reaction | equation | compartment | EC | gene rule | PMID
R06099 | LacCer + H2O <=> alpha-D-Galactose + Glucocerebroside | cytosol | 3.2.1.23 | pgt:PGTDC60_1791 or pgn:PGN_1045 or alus:STSP2_02529 | -
Digalactosylceramide galactohydrolase | Digalactosylceramide + H2O <=> beta D-Galactose + Cerebroside | cytosol | 3.2.1.22 | pgn:PGN_2032 | -
Acylneuraminyl hydrolase | Cerebroside + 5-acetamido-3,5-dideoxy-D-glycero-beta-D-galacto-non-2-ulopyranosonate <=> GM4 + H2O | cytosol | 3.2.1.18 | pgn:PGN_1608 | -

Subsystem: Sphingolipid metabolism